Alanine and Aspartate Metabolism in an organism or community that the file does not name
Subsystem of SRR9275548.asm1 (Gibbons-Lab/2021_microbiome_course_data), a genome-scale metabolic model of an organism or community that the file does not name. It holds 10 reactions and 26 genes.
The model file names no subsystems; reactions are grouped by the subsystem or pathway that their identifiers have in BiGG, VMH, KEGG or MetaCyc, so a group may be only a fragment of its pathway.

1. Alanine racemase, EC 5.1.1.1
   L-Alanine <-> D-Alanine  (cytosol)
   Genes: k141_1398_4 or k141_1477_25 or k141_1634_4 or k141_449_91

2. D-Amino acid dehydrogenase, EC 1.4.99.1
   D-Alanine + FAD + H2O -> FADH2 + Ammonium + Pyruvate  (cytosol)
   Genes: k141_1263_2 or k141_746_7

3. L-alanine transaminase, EC 2.6.1.2
   2-Oxoglutarate + L-Alanine <-> L-Glutamate + Pyruvate  (cytosol)
   Genes: k141_1406_1 or k141_1477_168 or k141_1477_22 or k141_2_50 or k141_421_5 or k141_928_21

4. Aspartate transaminase, EC 2.6.1.1
   2-Oxoglutarate + L-Aspartate <-> L-Glutamate + Oxaloacetate  (cytosol)
   Genes: k141_1353_1 or k141_1406_1 or k141_1477_22 or k141_2_50 or k141_421_5 or k141_431_2 or k141_722_51 or k141_928_21

5. L-asparaginase, EC 3.5.1.1, 3.5.1.38, 3.5.5.4
   L-Asparagine + H2O -> L-Aspartate + Ammonium  (periplasm)
   Genes: k141_100_27 or k141_529_61

6. L-asparaginase, EC 3.5.1.1, 3.5.1.38, 3.5.5.4
   L-Asparagine + H2O -> L-Aspartate + Ammonium  (cytosol)
   Genes: k141_100_27 or k141_106_1 or k141_116_34 or k141_529_61 or k141_897_6 or k141_928_74

7. Asparagine synthase (glutamine-hydrolysing), EC 6.3.5.4
   L-Aspartate + ATP + L-Glutamine + H2O -> AMP + L-Asparagine + L-Glutamate + H+ + Diphosphate  (cytosol)
   Genes: k141_106_1 or k141_1133_5 or k141_116_34 or k141_1477_172

8. Asparagine synthetase, EC 6.3.1.1, 6.3.5.4
   L-Aspartate + ATP + Ammonium -> AMP + L-Asparagine + H+ + Diphosphate  (cytosol)
   Genes: k141_1477_172 or k141_529_61 or k141_933_29

9. L-aspartate oxidase, EC 1.4.3.16, 1.4.3.2
   L-Aspartate + H2O + O2 -> Hydrogen peroxide + Ammonium + Oxaloacetate  (cytosol)
   Genes: k141_1350_228

10. L-aspartase, EC 4.3.1.1
   L-Aspartate -> Fumarate + Ammonium  (cytosol)
   Genes: k141_1477_36

Genes: k141_1398_4, k141_1477_25, k141_1634_4, k141_449_91, k141_1406_1, k141_1477_168, k141_1477_22, k141_2_50, k141_421_5, k141_928_21, k141_100_27, k141_106_1, k141_116_34, k141_529_61, k141_897_6, k141_928_74, k141_1133_5, k141_1477_172, k141_933_29, k141_1350_228, k141_1477_36, k141_1353_1, k141_431_2, k141_722_51, k141_1263_2, k141_746_7